KBase model GCF_000758725.1: D-Glutamine and D-glutamate metabolism
Organism: Paenibacillus odorifer
3 reactions and 3 genes.
The model file names no subsystems; reactions are grouped by the subsystem or pathway that their identifiers have in BiGG, VMH, KEGG or MetaCyc, so a group may be only a fragment of its pathway.

1. UDP-N-acetylmuramate:L-alanine ligase (ADP-forming), EC 6.3.2.8
   ATP + L-Alanine + UDP-MurNAc -> ADP + Phosphate + H+ + UDP-N-acetylmuramoyl-L-alanine  (cytosol)
   Genes: murC

2. UDP-N-acetylmuramoyl-L-alanine:D-glutamate ligase(ADP-forming), EC 6.3.2.9
   ATP + D-Glutamate + UDP-N-acetylmuramoyl-L-alanine -> ADP + Phosphate + H+ + UDP-N-acetylmuramoyl-L-alanyl-D-glutamate  (cytosol)
   Genes: murD

3. glutamate racemase, EC 5.1.1.3
   L-Glutamate <-> D-Glutamate  (cytosol)
   Genes: racE

Genes: murC, murD, racE